AGORA2 Bacillus cereus Rock4 2: genome-scale metabolic model of Bacillus cereus Rock4 2 (version 2.01)
AGORA2 reconstructs the metabolism of human-associated microbes: drafts from KBase/ModelSEED refined with the DEMETER pipeline (Heinken et al. 2023, PMID 36658342).

The model has 1974 reactions, 1848 metabolites and 1680 genes. Metabolites by compartment: cytosol 1662, extracellular space 186.

Subsystems (reactions, genes):
- Glycerophospholipid metabolism: 201, 92
- Exchange/demand reaction: 198, 127
- Transport, extracellular: 189, 212
- Fatty acid synthesis: 127, 35
- Cell wall biosynthesis: 80, 63
- Nucleotide interconversion: 68, 73
- Arginine and proline metabolism: 48, 97
- Valine, leucine, and isoleucine metabolism: 45, 65
- Xenobiotics metabolism: 43, 54
- Methionine and cysteine metabolism: 39, 72
- Glycolysis/gluconeogenesis: 37, 75
- Flavonoid, isoflavonoid, and polyphenol metabolism: 36, 25
- Reactions with no subsystem: 29, 72
- Folate metabolism: 27, 42
- Ubiquinone and other terpenoid-quinone biosynthesis: 26, 18
- Citric acid cycle: 26, 33
- Pentose phosphate pathway: 24, 48
- Pyruvate metabolism: 23, 50
- Starch and sucrose metabolism: 23, 22
- Pyrimidine synthesis: 23, 38
- Glycine, serine, alanine, and threonine metabolism: 22, 52
- Tryptophan metabolism: 21, 44
- Pyrimidine catabolism: 20, 28
- Histidine metabolism: 20, 44
- Peptide metabolism: 19, 10
- Miscellaneous: 19, 52
- NAD metabolism: 18, 30
- Terpenoid backbone biosynthesis: 18, 20
- Lysine metabolism: 17, 30
- Vitamin B12 metabolism: 17, 10
- Phenylalanine metabolism: 17, 32
- Propanoate metabolism: 16, 39
- Fatty acid oxidation: 15, 29
- Fructose and mannose metabolism: 15, 27
- Alanine and aspartate metabolism: 15, 33
- Purine catabolism: 14, 29
- Glutamate metabolism: 14, 31
- Butanoate metabolism: 14, 26
- Aminosugar metabolism: 14, 34
- Thiamine metabolism: 14, 20
- Glyoxylate and dicarboxylate metabolism: 13, 26
- Pentose and glucuronate interconversions: 13, 24
- Vitamin B2 metabolism: 12, 18
- CoA synthesis: 11, 27
- Inositol phosphate metabolism: 11, 9
- Glutathione metabolism: 11, 16
- Purine synthesis: 11, 19
- Urea cycle: 10, 27
- Sulfur metabolism: 10, 27
- Biotin metabolism: 10, 15
- Heme synthesis: 10, 16
- Beta-alanine metabolism: 9, 29
- Tyrosine metabolism: 8, 33
- Drug metabolism: 8, 8
- Vitamin B6 metabolism: 7, 8
- Nucleotide sugar metabolism: 7, 11
- Ascorbate and aldarate metabolism: 7, 8
- Galactose metabolism: 7, 23
- Aminobenzoate degradation: 6, 17
- Sphingolipid metabolism: 6, 7
- Plant polysaccharide degradation: 5, 4
- N-glycan degradation: 5, 4
- Tetrahydrobiopterin metabolism: 5, 10
- Cholesterol metabolism: 5, 7
- Nitrogen metabolism: 5, 5
- O-glycan degradation: 5, 2
- Unassigned: 5, 10
- Caffeine metabolism: 4, 1
- Steroid metabolism: 4, 5
- Nucleotide salvage pathway: 4, 7
- Phenylpropanoid biosynthesis: 4, 2
- Methane metabolism: 4, 4
- Lipopolysaccharide biosynthesis: 4, 6
- Vitamin A metabolism: 4, 10
- Selenoamino acid metabolism: 4, 18
- Benzoate degradation: 3, 3
- Fluorobenzoate degradation: 3, 1
- Biosynthesis of 12-, 14- and 16-membered macrolides: 3, 2
- Squalene and cholesterol synthesis: 3, 6
- Bile acid metabolism: 3, 28
- Geraniol degradation: 3, 8
- Bile acid synthesis: 3, 10
- Fatty acid biosynthesis: 3, 2
- Isoquinoline alkaloid biosynthesis: 3, 4
- ROS detoxification: 3, 23
- Zeatin biosynthesis: 2, 2
- D-Arginine and D-ornithine metabolism: 2, 2
- Toluene degradation: 2, 3
- Carbon fixation pathways in prokaryotes: 2, 6
- Tropane, piperidine and pyridine alkaloid biosynthesis: 2, 2
- Atrazine degradation: 2, 4
- tRNA Charging: 2, 3
- Biosynthesis of siderophore group nonribosomal peptides: 2, 14
- Taurine and hypotaurine metabolism: 2, 5
- Histone phosphorylation: 2, 6
- Limonene and pinene degradation: 2, 4
- Naphthalene degradation: 2, 4
- Others: 2, 4
- Glycine, serine and threonine metabolism: 1, 1
- Phosphonate and phosphinate metabolism: 1, 1
- Indole alkaloid biosynthesis: 1, 2
- Nicotine degradation: 1, 1
- Glycosphingolipid metabolism: 1, 2
- Arachidonic acid metabolism: 1, 1
- Ubiquinone synthesis: 1, 1
- Primary amine metabolism: 1, 4
- Cyanoamino acid metabolism: 1, 4
- Aminophosphonate metabolism: 1, 2
- Oxidative phosphorylation: 1, 2
- Lipoate metabolism: 1, 1
- Carbon fixation in photosynthetic organisms: 1, 1